firefly bioluminescence in an organism or community that the file does not name
Subsystem of 378_genome (pavan-kumar-s/community_modelling), a genome-scale metabolic model of an organism or community that the file does not name. It holds 16 reactions and 5 genes.

reaction | equation | compartment | EC | gene rule | PMID
cellobiose glucohydrolase | H2O + CELB -> 2 beta-D-Glucose | cytosol | 3.2.1.21 | NODE_1_1714677_1712410 or NODE_2_818824_821082 or NODE_2_821145_823337 | -
cellobiose glucohydrolase | H2O + CELB -> 2 D-Glucose | cytosol | 3.2.1.21 | NODE_1_1714677_1712410 or NODE_2_818824_821082 or NODE_2_821145_823337 | -
beta-glucosidase (methyl-alpha-D-glucoside) | H2O + alpha-Methyl-D-glucoside <-> D-Glucose + Methanol | cytosol | 3.2.1.21 | NODE_1_1714677_1712410 or NODE_2_818824_821082 or NODE_2_821145_823337 | -
beta-glucosidase | H2O + beta-Methylglucoside <-> D-Glucose + Methanol | cytosol | 3.2.1.21 | NODE_1_1714677_1712410 or NODE_2_818824_821082 or NODE_2_821145_823337 | -
beta-D-Glucosyl-2-coumarinate glucohydrolase | H2O + beta-D-Glucosyl-2-coumarinate -> D-Glucose + 2-Coumarinate | cytosol | 3.2.1.21 | NODE_1_1714677_1712410 or NODE_2_818824_821082 or NODE_2_821145_823337 | -
D-Glucoside glucohydrolase | H2O + D-Glucoside -> D-Glucose + ROH | cytosol | 3.2.1.21 | NODE_1_1714677_1712410 or NODE_2_818824_821082 or NODE_2_821145_823337 | -
Photinus-luciferin:oxygen 4-oxidoreductase(decarboxylating,ATP-hydrolysing) | O2 + ATP + Photinus luciferin -> CO2 + 2 H+ + AMP + PPi + Oxidized Photinus luciferin + hn | cytosol | 1.13.12.7 | NODE_1_341005_339155 or NODE_2_441654_439885 | -
Cyanoglycoside glucohydrolase | H2O + Cyanoglycoside -> D-Glucose + Cyanohydrin | cytosol | 3.2.1.21 | NODE_1_1714677_1712410 or NODE_2_818824_821082 or NODE_2_821145_823337 | -
cellobiose glucohydrolase | H2O + beta-Cellobiose -> 2 beta-D-Glucose | cytosol | 3.2.1.21 | NODE_1_1714677_1712410 or NODE_2_818824_821082 or NODE_2_821145_823337 | -
cellobiose glucohydrolase | H2O + alpha-Cellobiose -> 2 ALPHA-D-GLUCOSE | cytosol | 3.2.1.21 | NODE_1_1714677_1712410 or NODE_2_818824_821082 or NODE_2_821145_823337 | -
Cyanoglycoside glucohydrolase | H2O + Cyanoglycoside -> beta-D-Glucose + Cyanohydrin | cytosol | 3.2.1.21 | NODE_1_1714677_1712410 or NODE_2_818824_821082 or NODE_2_821145_823337 | -
Cyanoglycoside glucohydrolase | H2O + Cyanoglycoside -> Cyanohydrin + ALPHA-D-GLUCOSE | cytosol | 3.2.1.21 | NODE_1_1714677_1712410 or NODE_2_818824_821082 or NODE_2_821145_823337 | -
beta-D-Glucosyl-2-coumarinate glucohydrolase | H2O + beta-D-Glucosyl-2-coumarinate -> beta-D-Glucose + 2-Coumarinate | cytosol | 3.2.1.21 | NODE_1_1714677_1712410 or NODE_2_818824_821082 or NODE_2_821145_823337 | -
beta-D-Glucosyl-2-coumarinate glucohydrolase | H2O + beta-D-Glucosyl-2-coumarinate -> 2-Coumarinate + ALPHA-D-GLUCOSE | cytosol | 3.2.1.21 | NODE_1_1714677_1712410 or NODE_2_818824_821082 or NODE_2_821145_823337 | -
1,4-beta-D-Glucan glucohydrolase | H2O + Cellulose -> beta-D-Glucose | cytosol | 3.2.1.21 | NODE_1_1714677_1712410 or NODE_2_818824_821082 or NODE_2_821145_823337 | -
Extracellular cellulose degradation | 499 H2O + Cellulose-e0 -> 500 D-Glucose | extracellular space | 3.2.1.21 | NODE_1_1714677_1712410 or NODE_2_818824_821082 or NODE_2_821145_823337 | -

Genes: NODE_1_1714677_1712410, NODE_2_818824_821082, NODE_2_821145_823337, NODE_1_341005_339155, NODE_2_441654_439885